Mergem of new_model translated to metanetx (mergem v1.1.0) (natJimenez/eukaryo_methods): Caffeine metabolism
Organism: an organism or community that the file does not name
5 reactions and 2 genes.
The model file names no subsystems; reactions are grouped by the subsystem or pathway that their identifiers have in BiGG, VMH, KEGG or MetaCyc, so a group may be only a fragment of its pathway.

1. R07940
   Paraxanthine -> Afmu  (cytosol)
   Genes: palb:EJC50_24400

2. 3,7-Dimethylxanthine:Oxygen Oxidoreductase
   Theobromine + H2O + O2 -> 3,7-Dimethyluric Acid + H2O2  (cytosol)
   Genes: saci:Sinac_0251

3. 1,7-Dimethylxanthine:Oxygen Oxidoreductase
   H2O + O2 + Paraxanthine -> 1,7-Dimethyluric Acid + H2O2  (cytosol)
   Genes: saci:Sinac_0251

4. 7-Methylxanthine:Oxygen Oxidoreductase
   7-Methylxanthine + H2O + O2 -> 7-Methyluric Acid + H2O2  (cytosol)
   Genes: saci:Sinac_0251

5. 1-Methylxanthine:Oxygen Oxidoreductase
   1-Methylxanthine + H2O + O2 <-> 1-Methyluric Acid + H2O2  (cytosol)
   Genes: saci:Sinac_0251